YL2 (AGStecher/OMM12-Resource): cutin biosynthesis
Organism: Bifidobacterium animalis
47 reactions and 4 genes.

reaction | equation | compartment | EC | gene rule | PMID
rxn00873_c0: Butanoate:CoA ligase (AMP-forming) | ATP + CoA + Butyrate => H+ + AMP + PPi + Butyryl-CoA | cytosol | 6.2.1.2, 6.2.1.3 | QQQ90106_1 or QQQ90218_1 or QQQ90768_1 or QQQ90980_1 | -
rxn05247_c0: FACOAL140(ISO) | ATP + CoA + fa1 => AMP + PPi + fa1coa | cytosol | 6.2.1.2, 6.2.1.3 | QQQ90106_1 or QQQ90218_1 or QQQ90768_1 or QQQ90980_1 | -
rxn05248_c0: FACOAL150(anteiso) | ATP + CoA + fa4 => AMP + PPi + fa4coa | cytosol | 6.2.1.2, 6.2.1.3 | QQQ90106_1 or QQQ90218_1 or QQQ90768_1 or QQQ90980_1 | -
rxn05249_c0: FACOAL150(ISO) | ATP + CoA + fa3 => AMP + PPi + fa3coa | cytosol | 6.2.1.2, 6.2.1.3 | QQQ90106_1 or QQQ90218_1 or QQQ90768_1 or QQQ90980_1 | -
rxn05250_c0: FACOAL160(ISO) | ATP + CoA + fa6 => AMP + PPi + fa6coa | cytosol | 6.2.1.2, 6.2.1.3 | QQQ90106_1 or QQQ90218_1 or QQQ90768_1 or QQQ90980_1 | -
rxn05251_c0: FACOAL170(anteiso) | ATP + CoA + fa12 => AMP + PPi + fa12coa | cytosol | 6.2.1.2, 6.2.1.3 | QQQ90106_1 or QQQ90218_1 or QQQ90768_1 or QQQ90980_1 | -
rxn05252_c0: FACOAL170(ISO) | ATP + CoA + fa11 => AMP + PPi + fa11coa | cytosol | 6.2.1.2, 6.2.1.3 | QQQ90106_1 or QQQ90218_1 or QQQ90768_1 or QQQ90980_1 | -
rxn08448_c0: fatty-acid-CoA ligase (decanoate transport via vectoral Co-A coupling) | ATP [cytosol] + CoA [cytosol] + H+ [extracellular space] + Decanoate [extracellular space] => 2 H+ [cytosol] + AMP [cytosol] + PPi [cytosol] + Decanoyl-CoA [cytosol] | several | 6.2.1.2, 6.2.1.3 | QQQ90106_1 or QQQ90218_1 or QQQ90768_1 or QQQ90980_1 | -
rxn08439_c0: decanoyl-CoA hydrolase | H2O + Decanoyl-CoA => H+ + CoA + Decanoate | cytosol | 3.1.2.2 | - | -
rxn09453_c0: fatty-acid--CoA ligase (decanoate), peroxisomal | ATP + CoA + Decanoate => H+ + AMP + PPi + Decanoyl-CoA | cytosol | 6.2.1.2, 6.2.1.3 | QQQ90106_1 or QQQ90218_1 or QQQ90768_1 or QQQ90980_1 | -
rxn08449_c0: fatty-acid-CoA ligase (dodecanoate transport via vectoral Co-A coupling) | ATP [cytosol] + CoA [cytosol] + H+ [extracellular space] + ddca [extracellular space] => 2 H+ [cytosol] + AMP [cytosol] + PPi [cytosol] + Lauroyl-CoA [cytosol] | several | 6.2.1.2, 6.2.1.3 | QQQ90106_1 or QQQ90218_1 or QQQ90768_1 or QQQ90980_1 | -
rxn08440_c0: lauroyl-CoA hydrolase | H2O + Lauroyl-CoA => H+ + CoA + ddca | cytosol | 3.1.2.2 | - | -
rxn09452_c0: acyl-coenzyme A ligase | ATP + CoA + ddca => H+ + AMP + PPi + Lauroyl-CoA | cytosol | 6.2.1.2, 6.2.1.3 | QQQ90106_1 or QQQ90218_1 or QQQ90768_1 or QQQ90980_1 | -
rxn08450_c0: fatty-acid-CoA ligase (tetradecanoate transport via vectoral Co-A coupling) | ATP [cytosol] + CoA [cytosol] + H+ [extracellular space] + Myristic acid [extracellular space] => 2 H+ [cytosol] + AMP [cytosol] + PPi [cytosol] + Myristoyl-CoA [cytosol] | several | 6.2.1.2, 6.2.1.3 | QQQ90106_1 or QQQ90218_1 or QQQ90768_1 or QQQ90980_1 | -
rxn08441_c0: myristoyl-CoA hydrolase | H2O + Myristoyl-CoA => H+ + CoA + Myristic acid | cytosol | 3.1.2.2 | - | -
rxn05736_c0: acyl-coenzyme A ligase | ATP + CoA + Myristic acid => H+ + AMP + PPi + Myristoyl-CoA | cytosol | 6.2.1.2, 6.2.1.3 | QQQ90106_1 or QQQ90218_1 or QQQ90768_1 or QQQ90980_1 | -
rxn08451_c0: fatty-acid-CoA ligase (tetradecenoate transport via vectoral Co-A coupling) | ATP [cytosol] + CoA [cytosol] + H+ [extracellular space] + tetradecenoate [extracellular space] => H+ [cytosol] + AMP [cytosol] + PPi [cytosol] + Tetradecenoyl-CoA [cytosol] | several | 6.2.1.2, 6.2.1.3 | QQQ90106_1 or QQQ90218_1 or QQQ90768_1 or QQQ90980_1 | -
rxn08452_c0: fatty-acid-CoA ligase (hexadecanoate transport via vectoral Co-A coupling) | ATP [cytosol] + CoA [cytosol] + H+ [extracellular space] + Palmitate [extracellular space] => 2 H+ [cytosol] + AMP [cytosol] + PPi [cytosol] + Palmitoyl-CoA [cytosol] | several | 6.2.1.2, 6.2.1.3 | QQQ90106_1 or QQQ90218_1 or QQQ90768_1 or QQQ90980_1 | -
rxn00943_c0: Palmitoyl-CoA hydrolase | H2O + Palmitoyl-CoA => H+ + CoA + Palmitate | cytosol | 3.1.2.2 | - | -
rxn00947_c0: Palmitate:CoA ligase (AMP-forming) | ATP + CoA + Palmitate => H+ + AMP + PPi + Palmitoyl-CoA | cytosol | 6.2.1.2, 6.2.1.3 | QQQ90106_1 or QQQ90218_1 or QQQ90768_1 or QQQ90980_1 | -
rxn08453_c0: fatty-acid-CoA ligase (hexadecenoate transport via vectoral Co-A coupling) | ATP [cytosol] + CoA [cytosol] + H+ [extracellular space] + hexadecenoate [extracellular space] => H+ [cytosol] + AMP [cytosol] + PPi [cytosol] + Hexadecenoyl-CoA [cytosol] | several | 6.2.1.2, 6.2.1.3 | QQQ90106_1 or QQQ90218_1 or QQQ90768_1 or QQQ90980_1 | -
rxn08454_c0: fatty-acid-CoA ligase (octadecanoate transport via vectoral Co-A coupling) | ATP [cytosol] + CoA [cytosol] + H+ [extracellular space] + ocdca [extracellular space] => 2 H+ [cytosol] + AMP [cytosol] + PPi [cytosol] + strcoa [cytosol] | several | 6.2.1.2, 6.2.1.3 | QQQ90106_1 or QQQ90218_1 or QQQ90768_1 or QQQ90980_1 | -
rxn08444_c0: Stearoyl-CoA hydrolase | H2O + strcoa => H+ + CoA + ocdca | cytosol | 3.1.2.2 | - | -
rxn09449_c0: acyl-coenzyme A ligase | ATP + CoA + ocdca => H+ + AMP + PPi + strcoa | cytosol | 6.2.1.2, 6.2.1.3 | QQQ90106_1 or QQQ90218_1 or QQQ90768_1 or QQQ90980_1 | -
rxn08455_c0: fatty-acid-CoA ligase (octadecenoate transport via vectoral Co-A coupling) | ATP [cytosol] + CoA [cytosol] + H+ [extracellular space] + octadecenoate [extracellular space] => H+ [cytosol] + AMP [cytosol] + PPi [cytosol] + Octadecenoyl-CoA [cytosol] | several | 6.2.1.2, 6.2.1.3 | QQQ90106_1 or QQQ90218_1 or QQQ90768_1 or QQQ90980_1 | -
rxn08456_c0: fatty-acid-CoA ligase (hexanoate transport via vectoral Co-A coupling) | ATP [cytosol] + CoA [cytosol] + H+ [extracellular space] + Hexanoate [extracellular space] => 2 H+ [cytosol] + AMP [cytosol] + PPi [cytosol] + Hexanoyl-CoA [cytosol] | several | 6.2.1.2, 6.2.1.3 | QQQ90106_1 or QQQ90218_1 or QQQ90768_1 or QQQ90980_1 | -
rxn08457_c0: fatty-acid-CoA ligase (octanoate transport via vectoral Co-A coupling) | ATP [cytosol] + CoA [cytosol] + H+ [extracellular space] + octanoate [extracellular space] => 2 H+ [cytosol] + AMP [cytosol] + PPi [cytosol] + Octanoyl-CoA [cytosol] | several | 6.2.1.2, 6.2.1.3 | QQQ90106_1 or QQQ90218_1 or QQQ90768_1 or QQQ90980_1 | -
rxn09444_c0: octanoyl-CoA ligase | ATP + CoA + octanoate => H+ + AMP + PPi + Octanoyl-CoA | cytosol | 6.2.1.2, 6.2.1.3 | QQQ90106_1 or QQQ90218_1 or QQQ90768_1 or QQQ90980_1 | -
rxn09447_c0: fatty-acid--CoA ligase (octadecynoate) | ATP + CoA + octadecynoate => AMP + PPi + Octadecynoyl-CoA | cytosol | 6.2.1.2, 6.2.1.3 | QQQ90106_1 or QQQ90218_1 or QQQ90768_1 or QQQ90980_1 | -
rxn10019_c0: fatty-acid--CoA ligase (Iso-C16:1) | ATP + CoA + Fatty acid (Iso-C16:1) <=> H+ + AMP + PPi + Iso-C16:1 CoA | cytosol | 6.2.1.2, 6.2.1.3 | QQQ90106_1 or QQQ90218_1 or QQQ90768_1 or QQQ90980_1 | -
rxn10020_c0: fatty-acid--CoA ligase (anteiso-C17:1) | ATP + CoA + Fatty acid (Anteiso-C17:1) <=> H+ + AMP + PPi + Anteiso-C17:1 CoA | cytosol | 6.2.1.2, 6.2.1.3 | QQQ90106_1 or QQQ90218_1 or QQQ90768_1 or QQQ90980_1 | -
rxn10021_c0: fatty-acid--CoA ligase (Iso-C17:1) | ATP + CoA + Fatty acid (Iso-C17:1) <=> H+ + AMP + PPi + Iso-C17:1 CoA | cytosol | 6.2.1.2, 6.2.1.3 | QQQ90106_1 or QQQ90218_1 or QQQ90768_1 or QQQ90980_1 | -
rxn10404_c0: fatty-acid--CoA ligase (Iso-C14:0) | ATP + CoA + fa1 => AMP + PPi + Iso-C14:0 CoA | cytosol | 6.2.1.2, 6.2.1.3 | QQQ90106_1 or QQQ90218_1 or QQQ90768_1 or QQQ90980_1 | -
rxn10405_c0: fatty-acid--CoA ligase (anteiso-C15:0) | ATP + CoA + fa4 => AMP + PPi + Anteiso-C15:0 CoA | cytosol | 6.2.1.2, 6.2.1.3 | QQQ90106_1 or QQQ90218_1 or QQQ90768_1 or QQQ90980_1 | -
rxn10406_c0: fatty-acid--CoA ligase (Iso-C15:0) | ATP + CoA + fa3 => AMP + PPi + Iso-C15:0 CoA | cytosol | 6.2.1.2, 6.2.1.3 | QQQ90106_1 or QQQ90218_1 or QQQ90768_1 or QQQ90980_1 | -
rxn10407_c0: fatty-acid--CoA ligase (Iso-C16:0) | ATP + CoA + fa6 => AMP + PPi + Iso-C16:0 CoA | cytosol | 6.2.1.2, 6.2.1.3 | QQQ90106_1 or QQQ90218_1 or QQQ90768_1 or QQQ90980_1 | -
rxn10409_c0: fatty-acid--CoA ligase (Iso-C17:0) | ATP + CoA + fa11 => AMP + PPi + Iso-C17:0 CoA | cytosol | 6.2.1.2, 6.2.1.3 | QQQ90106_1 or QQQ90218_1 or QQQ90768_1 or QQQ90980_1 | -
rxn11710_c0: Icosanoyl-CoA hydrolase | H2O + Icosanoyl-CoA => 2 H+ + CoA + Arachidic acid | cytosol | 3.1.2.2 | - | -
rxn11711_c0: Oleoyl-CoA hydrolase | H2O + Oleoyl-CoA => H+ + CoA + Oleate | cytosol | 3.1.2.2 | - | -
rxn12282_c0: acyl coa transferase (c18:1(c9)) | ATP + CoA + Oleate => H+ + AMP + PPi + cis-octadec-9-enoyl-coa | cytosol | 6.2.1.2, 6.2.1.3 | QQQ90106_1 or QQQ90218_1 or QQQ90768_1 or QQQ90980_1 | -
rxn11712_c0: Linoleoyl-CoA hydrolase | H2O + Linoleoyl-CoA => 2 H+ + CoA + Linoleate | cytosol | 3.1.2.2 | - | -
rxn11713_c0: rxn11713 | H2O + alpha-Linolenoyl-CoA => 2 H+ + CoA + Linolenate | cytosol | 3.1.2.2 | - | -
rxn11714_c0: rxn11714 | H2O + (5Z,8Z,11Z,14Z,17Z)-Icosapentaenoyl-CoA => 2 H+ + CoA + Eicosapentaenoic acid | cytosol | 3.1.2.2 | - | -
rxn11715_c0: rxn11715 | H2O + (4Z,7Z,10Z,13Z,16Z,19Z)-Docosahexaenoyl-CoA => 2 H+ + CoA + Docosahexaenoic acid | cytosol | 3.1.2.2 | - | -
rxn11716_c0: rxn11716 | H2O + gamma-Linolenoyl-CoA => 2 H+ + CoA + Gamolenic acid | cytosol | 3.1.2.2 | - | -
rxn11717_c0: rxn11717 | H2O + 8,11,14-Icosatrienoyl-CoA => 2 H+ + CoA + 8,11,14-Icosatrienoate | cytosol | 3.1.2.2 | - | -
rxn11718_c0: rxn11718 | H2O + Arachidonyl-CoA => 2 H+ + CoA + Arachidonate | cytosol | 3.1.2.2 | - | -